matlab (sysbiolux/ISB705MetabolicNetworkModeling): Transport, extracellular (part 9 of 21)
Organism: Homo sapiens
2652 reactions and 291 genes.

983. L-Serine/L-Threonine Na-Dependent Exchange (Thr-L In)
   Sodium [extracellular space] + L-Serine [cytosol] + L-Threonine [extracellular space] => Sodium [cytosol] + L-Serine [extracellular space] + L-Threonine [cytosol]
   Genes: SLC1A4 or SLC1A5
   Evidence: PMID 14530974
   Note: SAB  see Kanai and Hediger 2004 (2003), PMID 14530974

984. L-Serine via Sodium Symport
   Sodium [extracellular space] + L-Serine [extracellular space] => Sodium [cytosol] + L-Serine [cytosol]
   Genes: SLC38A1 or SLC6A14 or SLC38A2 or SLC38A4 or (SLC6A19 and CLTRN) or (SLC6A19 and ACE2)
   Evidence: PMID 10747860, 10891391, 10930503, 11325958, 11342143, 11414754

985. L-Cystine/Glycine Exchanger (Cystine In)
   L-Serine [cytosol] + L-Cystine [extracellular space] => L-Serine [extracellular space] + L-Cystine [cytosol]
   Genes: SLC3A1 and SLC7A9
   Evidence: PMID 14770310
   Note: SAB  see PMID 14770310

986. L-Serine/L-Threonine Na-Dependent Exchange (Ser-L In)
   Sodium [extracellular space] + L-Serine [extracellular space] + L-Threonine [cytosol] => Sodium [cytosol] + L-Serine [cytosol] + L-Threonine [extracellular space]
   Genes: SLC1A4 or SLC1A5
   Evidence: PMID 14530974
   Note: SAB  see Kanai and Hediger 2004 (2003), PMID 14530974

987. Serine Transport (Na, H Coupled)
   H+ [cytosol] + 2 Sodium [extracellular space] + L-Serine [extracellular space] <=> H+ [extracellular space] + 2 Sodium [cytosol] + L-Serine [cytosol]
   Genes: SLC38A5
   Evidence: PMID 12845534
   Note: SAB based on PMID 12845534

988. Amino Acid-Polyamine-Organocation (Apc) Tcdb:2.A.3.8.1
   L-Serine [extracellular space] + L-Tryptophan [cytosol] <=> L-Serine [cytosol] + L-Tryptophan [extracellular space]
   Genes: SLC7A5
   Evidence: PMID 14770309, 14770310

989. Amino Acid-Polyamine-Organocation (Apc) Tcdb:2.A.3.8.1
   L-Serine [extracellular space] + L-Tyrosine [cytosol] <=> L-Serine [cytosol] + L-Tyrosine [extracellular space]
   Genes: SLC7A5
   Evidence: PMID 14770309, 14770310

990. Amino Acid-Polyamine-Organocation (Apc) Tcdb:2.A.3.8.1
   L-Serine [extracellular space] + L-Valine [cytosol] <=> L-Serine [cytosol] + L-Valine [extracellular space]
   Genes: SLC7A5
   Evidence: PMID 14770309, 14770310

991. Amino Acid-Polyamine-Organocation (Apc) Tcdb:2.A.3.8.1
   L-Serine [extracellular space] + L-Threonine [cytosol] <=> L-Serine [cytosol] + L-Threonine [extracellular space]
   Genes: SLC7A5
   Evidence: PMID 14770309, 14770310

992. Y+Lat2 Utilized Transport
   Sodium [extracellular space] + L-Serine [cytosol] + L-Tryptophan [extracellular space] => Sodium [cytosol] + L-Serine [extracellular space] + L-Tryptophan [cytosol]
   Genes: SLC7A6
   Evidence: PMID 14770309, 14770310

993. Y+Lat2 Utilized Transport
   Sodium [extracellular space] + L-Serine [extracellular space] + L-Tryptophan [cytosol] => Sodium [cytosol] + L-Serine [cytosol] + L-Tryptophan [extracellular space]
   Genes: SLC7A6
   Evidence: PMID 14770309, 14770310

994. Y+Lat2 Utilized Transport
   Sodium [extracellular space] + L-Serine [cytosol] + L-Phenylalanine [extracellular space] => Sodium [cytosol] + L-Serine [extracellular space] + L-Phenylalanine [cytosol]
   Genes: SLC7A6
   Evidence: PMID 14770309, 14770310

995. Amino Acid-Polyamine-Organocation (Apc) Tcdb:2.A.3.8.1
   L-Phenylalanine [cytosol] + L-Tryptophan [extracellular space] <=> L-Tryptophan [cytosol] + L-Phenylalanine [extracellular space]
   Genes: SLC7A5
   Evidence: PMID 14770309, 14770310

996. Amino Acid-Polyamine-Organocation (Apc) Tcdb:2.A.3.8.1
   L-Tyrosine [cytosol] + L-Phenylalanine [extracellular space] <=> L-Phenylalanine [cytosol] + L-Tyrosine [extracellular space]
   Genes: SLC7A5
   Evidence: PMID 14770309, 14770310

997. Amino Acid-Polyamine-Organocation (Apc) Tcdb:2.A.3.8.1
   L-Phenylalanine [extracellular space] + L-Proline [cytosol] <=> L-Phenylalanine [cytosol] + L-Proline [extracellular space]
   Genes: SLC7A5
   Evidence: PMID 14770309, 14770310

998. Amino Acid-Polyamine-Organocation (Apc) Tcdb:2.A.3.8.1
   L-Phenylalanine [extracellular space] + L-Valine [cytosol] <=> L-Phenylalanine [cytosol] + L-Valine [extracellular space]
   Genes: SLC7A5
   Evidence: PMID 14770309, 14770310

999. Amino Acid-Polyamine-Organocation (Apc) Tcdb:2.A.3.8.1
   L-Threonine [cytosol] + L-Phenylalanine [extracellular space] <=> L-Threonine [extracellular space] + L-Phenylalanine [cytosol]
   Genes: SLC7A5
   Evidence: PMID 14770309, 14770310

1000. Y+Lat2 Utilized Transport
   Sodium [extracellular space] + L-Serine [extracellular space] + L-Phenylalanine [cytosol] => Sodium [cytosol] + L-Serine [cytosol] + L-Phenylalanine [extracellular space]
   Genes: SLC7A6
   Evidence: PMID 14770309, 14770310

1001. Y+Lat2 Utilized Transport
   Sodium [extracellular space] + L-Tryptophan [cytosol] + L-Phenylalanine [extracellular space] => Sodium [cytosol] + L-Phenylalanine [cytosol] + L-Tryptophan [extracellular space]
   Genes: SLC7A6
   Evidence: PMID 14770309, 14770310

1002. Y+Lat2 Utilized Transport
   Sodium [extracellular space] + L-Phenylalanine [cytosol] + L-Tryptophan [extracellular space] => Sodium [cytosol] + L-Tryptophan [cytosol] + L-Phenylalanine [extracellular space]
   Genes: SLC7A6
   Evidence: PMID 14770309, 14770310

1003. Y+Lat2 Utilized Transport
   Sodium [extracellular space] + L-Tyrosine [cytosol] + L-Phenylalanine [extracellular space] => Sodium [cytosol] + L-Phenylalanine [cytosol] + L-Tyrosine [extracellular space]
   Genes: SLC7A6
   Evidence: PMID 14770309, 14770310

1004. Y+Lat2 Utilized Transport
   Sodium [extracellular space] + L-Phenylalanine [cytosol] + L-Tyrosine [extracellular space] => Sodium [cytosol] + L-Tyrosine [cytosol] + L-Phenylalanine [extracellular space]
   Genes: SLC7A6
   Evidence: PMID 14770309, 14770310

1005. Y+Lat2 Utilized Transport
   Sodium [extracellular space] + L-Phenylalanine [extracellular space] + L-Proline [cytosol] => Sodium [cytosol] + L-Phenylalanine [cytosol] + L-Proline [extracellular space]
   Genes: SLC7A6
   Evidence: PMID 14770309, 14770310

1006. Y+Lat2 Utilized Transport
   Sodium [extracellular space] + L-Phenylalanine [cytosol] + L-Proline [extracellular space] => Sodium [cytosol] + L-Phenylalanine [extracellular space] + L-Proline [cytosol]
   Genes: SLC7A6
   Evidence: PMID 14770309, 14770310

1007. Y+Lat2 Utilized Transport
   Sodium [extracellular space] + L-Phenylalanine [extracellular space] + L-Valine [cytosol] => Sodium [cytosol] + L-Phenylalanine [cytosol] + L-Valine [extracellular space]
   Genes: SLC7A6
   Evidence: PMID 14770309, 14770310

1008. Y+Lat2 Utilized Transport
   Sodium [extracellular space] + L-Phenylalanine [cytosol] + L-Valine [extracellular space] => Sodium [cytosol] + L-Phenylalanine [extracellular space] + L-Valine [cytosol]
   Genes: SLC7A6
   Evidence: PMID 14770309, 14770310

1009. Y+Lat2 Utilized Transport
   Sodium [extracellular space] + L-Threonine [cytosol] + L-Phenylalanine [extracellular space] => Sodium [cytosol] + L-Threonine [extracellular space] + L-Phenylalanine [cytosol]
   Genes: SLC7A6
   Evidence: PMID 14770309, 14770310

1010. Y+Lat2 Utilized Transport
   Sodium [extracellular space] + L-Threonine [extracellular space] + L-Phenylalanine [cytosol] => Sodium [cytosol] + L-Threonine [cytosol] + L-Phenylalanine [extracellular space]
   Genes: SLC7A6
   Evidence: PMID 14770309, 14770310

1011. Y+Lat2 Utilized Transport
   Sodium [extracellular space] + Ornithine [cytosol] + L-Phenylalanine [extracellular space] => Sodium [cytosol] + Ornithine [extracellular space] + L-Phenylalanine [cytosol]
   Genes: SLC7A6
   Evidence: PMID 14770309, 14770310

1012. Ornithine Transport via Diffusion (Extracellular to Cytosol)
   Ornithine [extracellular space] => Ornithine [cytosol]
   Genes: SLC7A2 or SLC7A1 or SLC7A3
   Evidence: PMID 11591158, 11891586, 12049641, 1348489, 14770310, 7534987, 8954799

1013. Y+Lat2 Utilized Transport
   Sodium [extracellular space] + Ornithine [cytosol] + L-Serine [extracellular space] => Sodium [cytosol] + L-Serine [cytosol] + Ornithine [extracellular space]
   Genes: SLC7A6
   Evidence: PMID 14770309, 14770310

1014. Amino Acid-Polyamine-Organocation (Apc) Tcdb:2.A.3.8.15
   L-Serine [cytosol] + Ornithine [extracellular space] => Ornithine [cytosol] + L-Serine [extracellular space]
   Genes: SLC7A9
   Evidence: PMID 14770309, 14770310

1015. Y+Lat2 Utilized Transport
   Sodium [extracellular space] + Ornithine [cytosol] + L-Methionine [extracellular space] => Sodium [cytosol] + L-Methionine [cytosol] + Ornithine [extracellular space]
   Genes: SLC7A6
   Evidence: PMID 14770309, 14770310

1016. Amino Acid-Polyamine-Organocation (Apc) Tcdb:2.A.3.8.15
   L-Tryptophan [cytosol] + Ornithine [extracellular space] => Ornithine [cytosol] + L-Tryptophan [extracellular space]
   Genes: SLC7A9
   Evidence: PMID 14770309, 14770310

1017. Y+Lat2 Utilized Transport
   Sodium [extracellular space] + Ornithine [cytosol] + L-Tryptophan [extracellular space] => Sodium [cytosol] + L-Tryptophan [cytosol] + Ornithine [extracellular space]
   Genes: SLC7A6
   Evidence: PMID 14770309, 14770310

1018. Amino Acid-Polyamine-Organocation (Apc) Tcdb:2.A.3.8.15
   Ornithine [extracellular space] + L-Phenylalanine [cytosol] => Ornithine [cytosol] + L-Phenylalanine [extracellular space]
   Genes: SLC7A9
   Evidence: PMID 14770309, 14770310

1019. Y+Lat2 Utilized Transport
   Sodium [extracellular space] + Ornithine [cytosol] + L-Tyrosine [extracellular space] => Sodium [cytosol] + L-Tyrosine [cytosol] + Ornithine [extracellular space]
   Genes: SLC7A6
   Evidence: PMID 14770309, 14770310

1020. Amino Acid-Polyamine-Organocation (Apc) Tcdb:2.A.3.8.15
   L-Tyrosine [cytosol] + Ornithine [extracellular space] => Ornithine [cytosol] + L-Tyrosine [extracellular space]
   Genes: SLC7A9
   Evidence: PMID 14770309, 14770310

1021. Y+Lat2 Utilized Transport
   Sodium [extracellular space] + Ornithine [cytosol] + L-Proline [extracellular space] => Sodium [cytosol] + Ornithine [extracellular space] + L-Proline [cytosol]
   Genes: SLC7A6
   Evidence: PMID 14770309, 14770310

1022. Amino Acid-Polyamine-Organocation (Apc) Tcdb:2.A.3.8.15
   Ornithine [extracellular space] + L-Proline [cytosol] => Ornithine [cytosol] + L-Proline [extracellular space]
   Genes: SLC7A9
   Evidence: PMID 14770309, 14770310

1023. Y+Lat2 Utilized Transport
   Sodium [extracellular space] + Ornithine [cytosol] + L-Valine [extracellular space] => Sodium [cytosol] + Ornithine [extracellular space] + L-Valine [cytosol]
   Genes: SLC7A6
   Evidence: PMID 14770309, 14770310

1024. Amino Acid-Polyamine-Organocation (Apc) Tcdb:2.A.3.8.15
   Ornithine [extracellular space] + L-Valine [cytosol] => Ornithine [cytosol] + L-Valine [extracellular space]
   Genes: SLC7A9
   Evidence: PMID 14770309, 14770310

1025. Y+Lat2 Utilized Transport
   Sodium [extracellular space] + Ornithine [cytosol] + L-Threonine [extracellular space] => Sodium [cytosol] + L-Threonine [cytosol] + Ornithine [extracellular space]
   Genes: SLC7A6
   Evidence: PMID 14770309, 14770310

1026. Amino Acid-Polyamine-Organocation (Apc) Tcdb:2.A.3.8.15
   L-Threonine [cytosol] + Ornithine [extracellular space] => Ornithine [cytosol] + L-Threonine [extracellular space]
   Genes: SLC7A9
   Evidence: PMID 14770309, 14770310

1027. L-Threonine via Sodium Symport
   Sodium [extracellular space] + L-Threonine [extracellular space] => Sodium [cytosol] + L-Threonine [cytosol]
   Genes: SLC6A14 or SLC38A1 or SLC38A2 or (SLC6A19 and CLTRN) or (SLC6A19 and ACE2)
   Evidence: PMID 10747860, 10891391, 10930503, 11325958

1028. Amino Acid-Polyamine-Organocation (Apc) Tcdb:2.A.3.8.1
   L-Threonine [cytosol] + L-Tryptophan [extracellular space] <=> L-Threonine [extracellular space] + L-Tryptophan [cytosol]
   Genes: SLC7A5
   Evidence: PMID 14770309, 14770310

1029. Amino Acid-Polyamine-Organocation (Apc) Tcdb:2.A.3.8.1
   L-Threonine [cytosol] + L-Tyrosine [extracellular space] <=> L-Threonine [extracellular space] + L-Tyrosine [cytosol]
   Genes: SLC7A5
   Evidence: PMID 14770309, 14770310

1030. Amino Acid-Polyamine-Organocation (Apc) Tcdb:2.A.3.8.1
   L-Threonine [cytosol] + L-Proline [extracellular space] <=> L-Threonine [extracellular space] + L-Proline [cytosol]
   Genes: SLC7A5
   Evidence: PMID 14770309, 14770310

1031. Amino Acid-Polyamine-Organocation (Apc) Tcdb:2.A.3.8.1
   L-Proline [cytosol] + L-Tryptophan [extracellular space] <=> L-Tryptophan [cytosol] + L-Proline [extracellular space]
   Genes: SLC7A5
   Evidence: PMID 14770309, 14770310

1032. Amino Acid-Polyamine-Organocation (Apc) Tcdb:2.A.3.8.1
   L-Proline [cytosol] + L-Tyrosine [extracellular space] <=> L-Tyrosine [cytosol] + L-Proline [extracellular space]
   Genes: SLC7A5
   Evidence: PMID 14770309, 14770310

1033. Amino Acid-Polyamine-Organocation (Apc) Tcdb:2.A.3.8.1
   L-Proline [extracellular space] + L-Valine [cytosol] <=> L-Proline [cytosol] + L-Valine [extracellular space]
   Genes: SLC7A5
   Evidence: PMID 14770309, 14770310

1034. Y+Lat2 Utilized Transport
   Sodium [extracellular space] + L-Serine [extracellular space] + L-Proline [cytosol] => Sodium [cytosol] + L-Serine [cytosol] + L-Proline [extracellular space]
   Genes: SLC7A6
   Evidence: PMID 14770309, 14770310

1035. Y+Lat2 Utilized Transport
   Sodium [extracellular space] + L-Serine [cytosol] + L-Proline [extracellular space] => Sodium [cytosol] + L-Serine [extracellular space] + L-Proline [cytosol]
   Genes: SLC7A6
   Evidence: PMID 14770309, 14770310

1036. Y+Lat2 Utilized Transport
   Sodium [extracellular space] + L-Proline [cytosol] + L-Tryptophan [extracellular space] => Sodium [cytosol] + L-Tryptophan [cytosol] + L-Proline [extracellular space]
   Genes: SLC7A6
   Evidence: PMID 14770309, 14770310

1037. Y+Lat2 Utilized Transport
   Sodium [extracellular space] + L-Tryptophan [cytosol] + L-Proline [extracellular space] => Sodium [cytosol] + L-Proline [cytosol] + L-Tryptophan [extracellular space]
   Genes: SLC7A6
   Evidence: PMID 14770309, 14770310

1038. Y+Lat2 Utilized Transport
   Sodium [extracellular space] + L-Proline [cytosol] + L-Tyrosine [extracellular space] => Sodium [cytosol] + L-Tyrosine [cytosol] + L-Proline [extracellular space]
   Genes: SLC7A6
   Evidence: PMID 14770309, 14770310

1039. Y+Lat2 Utilized Transport
   Sodium [extracellular space] + L-Tyrosine [cytosol] + L-Proline [extracellular space] => Sodium [cytosol] + L-Proline [cytosol] + L-Tyrosine [extracellular space]
   Genes: SLC7A6
   Evidence: PMID 14770309, 14770310

1040. Y+Lat2 Utilized Transport
   Sodium [extracellular space] + L-Proline [cytosol] + L-Valine [extracellular space] => Sodium [cytosol] + L-Proline [extracellular space] + L-Valine [cytosol]
   Genes: SLC7A6
   Evidence: PMID 14770309, 14770310

1041. Y+Lat2 Utilized Transport
   Sodium [extracellular space] + L-Proline [extracellular space] + L-Valine [cytosol] => Sodium [cytosol] + L-Proline [cytosol] + L-Valine [extracellular space]
   Genes: SLC7A6
   Evidence: PMID 14770309, 14770310

1042. Y+Lat2 Utilized Transport
   Sodium [extracellular space] + L-Threonine [extracellular space] + L-Proline [cytosol] => Sodium [cytosol] + L-Threonine [cytosol] + L-Proline [extracellular space]
   Genes: SLC7A6
   Evidence: PMID 14770309, 14770310

1043. Y+Lat2 Utilized Transport
   Sodium [extracellular space] + L-Threonine [cytosol] + L-Proline [extracellular space] => Sodium [cytosol] + L-Threonine [extracellular space] + L-Proline [cytosol]
   Genes: SLC7A6
   Evidence: PMID 14770309, 14770310

1044. Amino Acid-Polyamine-Organocation (Apc) Tcdb:2.A.3.8.15
   L-Lysine [extracellular space] + L-Proline [cytosol] => L-Lysine [cytosol] + L-Proline [extracellular space]
   Genes: SLC7A9
   Evidence: PMID 14770309, 14770310

1045. Y+Lat2 Utilized Transport
   Sodium [extracellular space] + L-Lysine [cytosol] + L-Proline [extracellular space] => Sodium [cytosol] + L-Lysine [extracellular space] + L-Proline [cytosol]
   Genes: SLC7A6
   Evidence: PMID 14770309, 14770310

1046. Amino Acid-Polyamine-Organocation (Apc) Tcdb:2.A.3.8.15
   L-Lysine [extracellular space] + L-Phenylalanine [cytosol] => L-Lysine [cytosol] + L-Phenylalanine [extracellular space]
   Genes: SLC7A9
   Evidence: PMID 14770309, 14770310

1047. Y+Lat2 Utilized Transport
   Sodium [extracellular space] + L-Lysine [cytosol] + L-Valine [extracellular space] => Sodium [cytosol] + L-Lysine [extracellular space] + L-Valine [cytosol]
   Genes: SLC7A6
   Evidence: PMID 14770309, 14770310

1048. Amino Acid-Polyamine-Organocation (Apc) Tcdb:2.A.3.8.15
   L-Lysine [extracellular space] + L-Tyrosine [cytosol] => L-Lysine [cytosol] + L-Tyrosine [extracellular space]
   Genes: SLC7A9
   Evidence: PMID 14770309, 14770310

1049. Y+Lat2 Utilized Transport
   Sodium [extracellular space] + L-Threonine [extracellular space] + L-Lysine [cytosol] => Sodium [cytosol] + L-Threonine [cytosol] + L-Lysine [extracellular space]
   Genes: SLC7A6
   Evidence: PMID 14770309, 14770310

1050. Amino Acid-Polyamine-Organocation (Apc) Tcdb:2.A.3.8.15
   L-Lysine [extracellular space] + L-Valine [cytosol] => L-Lysine [cytosol] + L-Valine [extracellular space]
   Genes: SLC7A9
   Evidence: PMID 14770309, 14770310

1051. L-Valine Transport in via Sodium Symport
   Sodium [extracellular space] + L-Valine [extracellular space] => Sodium [cytosol] + L-Valine [cytosol]
   Genes: SLC6A14 or (SLC6A19 and CLTRN) or (SLC6A19 and ACE2)
   Evidence: PMID 11133652, 12719981

1052. L-Valine Transport via Diffusion (Extracellular to Cytosol)
   L-Valine [extracellular space] <=> L-Valine [cytosol]
   Genes: SLC43A1 or SLC43A2
   Evidence: PMID 12930836, 14624363, 15659399

1053. Amino Acid-Polyamine-Organocation (Apc) Tcdb:2.A.3.8.1
   L-Tryptophan [extracellular space] + L-Valine [cytosol] <=> L-Tryptophan [cytosol] + L-Valine [extracellular space]
   Genes: SLC7A5
   Evidence: PMID 14770309, 14770310

1054. Amino Acid-Polyamine-Organocation (Apc) Tcdb:2.A.3.8.1
   L-Tyrosine [cytosol] + L-Tryptophan [extracellular space] <=> L-Tryptophan [cytosol] + L-Tyrosine [extracellular space]
   Genes: SLC7A5
   Evidence: PMID 14770309, 14770310

1055. Y+Lat2 Utilized Transport
   Sodium [extracellular space] + L-Tryptophan [cytosol] + L-Tyrosine [extracellular space] => Sodium [cytosol] + L-Tyrosine [cytosol] + L-Tryptophan [extracellular space]
   Genes: SLC7A6
   Evidence: PMID 14770309, 14770310

1056. L-Tryptophan Transport in via Sodium Symport
   Sodium [extracellular space] + L-Tryptophan [extracellular space] => Sodium [cytosol] + L-Tryptophan [cytosol]
   Genes: SLC6A14 or (SLC6A19 and CLTRN) or (SLC6A19 and ACE2)
   Evidence: PMID 11133652, 12719981

1057. Y+Lat2 Utilized Transport
   Sodium [extracellular space] + L-Tryptophan [cytosol] + L-Valine [extracellular space] => Sodium [cytosol] + L-Tryptophan [extracellular space] + L-Valine [cytosol]
   Genes: SLC7A6
   Evidence: PMID 14770309, 14770310

1058. Y+Lat2 Utilized Transport
   Sodium [extracellular space] + L-Tyrosine [cytosol] + L-Tryptophan [extracellular space] => Sodium [cytosol] + L-Tryptophan [cytosol] + L-Tyrosine [extracellular space]
   Genes: SLC7A6
   Evidence: PMID 14770309, 14770310

1059. Y+Lat2 Utilized Transport
   Sodium [extracellular space] + L-Threonine [extracellular space] + L-Tryptophan [cytosol] => Sodium [cytosol] + L-Threonine [cytosol] + L-Tryptophan [extracellular space]
   Genes: SLC7A6
   Evidence: PMID 14770309, 14770310

1060. Amino Acid-Polyamine-Organocation (Apc) Tcdb:2.A.3.8.1
   L-Threonine [cytosol] + L-Valine [extracellular space] <=> L-Threonine [extracellular space] + L-Valine [cytosol]
   Genes: SLC7A5
   Evidence: PMID 14770309, 14770310

1061. Y+Lat2 Utilized Transport
   Sodium [extracellular space] + L-Threonine [extracellular space] + L-Tyrosine [cytosol] => Sodium [cytosol] + L-Threonine [cytosol] + L-Tyrosine [extracellular space]
   Genes: SLC7A6
   Evidence: PMID 14770309, 14770310

1062. Y+Lat2 Utilized Transport
   Sodium [extracellular space] + L-Threonine [cytosol] + L-Tryptophan [extracellular space] => Sodium [cytosol] + L-Threonine [extracellular space] + L-Tryptophan [cytosol]
   Genes: SLC7A6
   Evidence: PMID 14770309, 14770310

1063. Y+Lat2 Utilized Transport
   Sodium [extracellular space] + L-Threonine [extracellular space] + L-Valine [cytosol] => Sodium [cytosol] + L-Threonine [cytosol] + L-Valine [extracellular space]
   Genes: SLC7A6
   Evidence: PMID 14770309, 14770310

1064. Y+Lat2 Utilized Transport
   Sodium [extracellular space] + L-Threonine [cytosol] + L-Tyrosine [extracellular space] => Sodium [cytosol] + L-Threonine [extracellular space] + L-Tyrosine [cytosol]
   Genes: SLC7A6
   Evidence: PMID 14770309, 14770310

1065. Major Facilitator (Mfs) Tcdb:2.A.1.44.1
   L-Threonine [extracellular space] <=> L-Threonine [cytosol]
   Genes: SLC43A1
   Evidence: PMID 10049700, 10574970, 11389679, 11557028, 11564694, 12824232, 12930836, 14574404, 16288981, 911815

1066. Y+Lat2 Utilized Transport
   Sodium [extracellular space] + L-Threonine [cytosol] + L-Valine [extracellular space] => Sodium [cytosol] + L-Threonine [extracellular space] + L-Valine [cytosol]
   Genes: SLC7A6
   Evidence: PMID 14770309, 14770310

1067. Transport of L-Threonine by Atb0 Transporter
   2 Sodium [extracellular space] + L-Threonine [extracellular space] + Chloride [extracellular space] => 2 Sodium [cytosol] + L-Threonine [cytosol] + Chloride [cytosol]
   Genes: SLC6A14
   Evidence: PMID 18195088
   Note: ATB0 is both sodium and chloride coupled, with reaction stoichiometry 2Na+:1cl:1amino acid. The transporter is localted in the intestine, has a broad substrate specificity (both neutral and cationic amino acids), but is not involved in the transport of aspartate, glutamate and proline (PMID:18195088).

1068. Amino Acid-Polyamine-Organocation (Apc) Tcdb:2.A.3.8.15
   L-Threonine [cytosol] + L-Lysine [extracellular space] => L-Threonine [extracellular space] + L-Lysine [cytosol]
   Genes: SLC7A9
   Evidence: PMID 14770309, 14770310

1069. Amino Acid-Polyamine-Organocation (Apc) Tcdb:2.A.3.8.1
   L-Tyrosine [extracellular space] + L-Valine [cytosol] <=> L-Tyrosine [cytosol] + L-Valine [extracellular space]
   Genes: SLC7A5
   Evidence: PMID 14770309, 14770310

1070. L-Tyrosine Transport
   L-Tyrosine [extracellular space] <=> L-Tyrosine [cytosol]
   Genes: SLC16A10
   Evidence: PMID 11827462

1071. Y+Lat2 Utilized Transport
   Sodium [extracellular space] + L-Serine [extracellular space] + L-Tyrosine [cytosol] => Sodium [cytosol] + L-Serine [cytosol] + L-Tyrosine [extracellular space]
   Genes: SLC7A6
   Evidence: PMID 14770309, 14770310

1072. Y+Lat2 Utilized Transport
   Sodium [extracellular space] + L-Serine [cytosol] + L-Tyrosine [extracellular space] => Sodium [cytosol] + L-Serine [extracellular space] + L-Tyrosine [cytosol]
   Genes: SLC7A6
   Evidence: PMID 14770309, 14770310

1073. Y+Lat2 Utilized Transport
   Sodium [extracellular space] + L-Serine [extracellular space] + L-Valine [cytosol] => Sodium [cytosol] + L-Serine [cytosol] + L-Valine [extracellular space]
   Genes: SLC7A6
   Evidence: PMID 14770309, 14770310

1074. Y+Lat2 Utilized Transport
   Sodium [extracellular space] + L-Serine [cytosol] + L-Valine [extracellular space] => Sodium [cytosol] + L-Serine [extracellular space] + L-Valine [cytosol]
   Genes: SLC7A6
   Evidence: PMID 14770309, 14770310

1075. Major Facilitator (Mfs) Tcdb:2.A.18.8.1
   H+ [extracellular space] + L-Serine [extracellular space] => H+ [cytosol] + L-Serine [cytosol]
   Genes: SLC36A1
   Evidence: PMID 12748860

1076. Major Facilitator (Mfs) Tcdb:2.A.1.44.1
   L-Serine [extracellular space] <=> L-Serine [cytosol]
   Genes: SLC43A1
   Evidence: PMID 10049700, 10574970, 11389679, 11557028, 11564694, 12824232, 12930836, 14574404, 16288981, 911815

1077. Transport of L-Serine by Atb0
   2 Sodium [extracellular space] + L-Serine [extracellular space] + Chloride [extracellular space] => 2 Sodium [cytosol] + L-Serine [cytosol] + Chloride [cytosol]
   Genes: SLC6A14
   Evidence: PMID 18195088
   Note: ATB0 is both sodium and chloride coupled, with reaction stoichiometry 2Na+:1cl:1amino acid. The transporter is localted in the intestine, has a broad substrate specificity (both neutral and cationic amino acids), but is not involved in the transport of aspartate, glutamate and proline (PMID:18195088).

1078. Serine Transport by B0At3
   Sodium [extracellular space] + L-Serine [extracellular space] + Chloride [extracellular space] => Sodium [cytosol] + L-Serine [cytosol] + Chloride [cytosol]
   Genes: SLC6A18 and CLTRN

1079. Y+Lat2 Utilized Transport
   Sodium [extracellular space] + L-Tryptophan [extracellular space] + L-Valine [cytosol] => Sodium [cytosol] + L-Tryptophan [cytosol] + L-Valine [extracellular space]
   Genes: SLC7A6
   Evidence: PMID 14770309, 14770310

1080. Transport of 3-Hydroxy-L-Kynurenine
   L-Tryptophan [cytosol] + 3-Hydroxy-L-Kynurenine [extracellular space] <=> 3-Hydroxy-L-Kynurenine [cytosol] + L-Tryptophan [extracellular space]
   Genes: SLC7A5

1081. Transport of L-Tryptophan by Atb0 Transporter
   2 Sodium [extracellular space] + Chloride [extracellular space] + L-Tryptophan [extracellular space] => 2 Sodium [cytosol] + Chloride [cytosol] + L-Tryptophan [cytosol]
   Genes: SLC6A14
   Evidence: PMID 18195088
   Note: ATB0 is both sodium and chloride coupled, with reaction stoichiometry 2Na+:1cl:1amino acid. The transporter is localted in the intestine, has a broad substrate specificity (both neutral and cationic amino acids), but is not involved in the transport of aspartate, glutamate and proline (PMID:18195088).

1082. L-Tryptophan Transport
   L-Tryptophan [extracellular space] <=> L-Tryptophan [cytosol]
   Genes: SLC36A4 or SLC16A10
   Evidence: PMID 11827462

1083. Tyrptophan Transport by B0At3
   Sodium [extracellular space] + Chloride [extracellular space] + L-Tryptophan [extracellular space] => Sodium [cytosol] + Chloride [cytosol] + L-Tryptophan [cytosol]
   Genes: SLC6A18 and CLTRN

1084. Y+Lat2 Utilized Transport
   Sodium [extracellular space] + L-Tyrosine [cytosol] + L-Valine [extracellular space] => Sodium [cytosol] + L-Tyrosine [extracellular space] + L-Valine [cytosol]
   Genes: SLC7A6
   Evidence: PMID 14770309, 14770310

1085. L-Tyrosine Transport in via Sodium Symport
   Sodium [extracellular space] + L-Tyrosine [extracellular space] => Sodium [cytosol] + L-Tyrosine [cytosol]
   Genes: SLC6A14 or (SLC6A19 and CLTRN) or (SLC6A19 and ACE2)
   Evidence: PMID 11133652, 12719981

1086. Y+Lat2 Utilized Transport
   Sodium [extracellular space] + L-Tyrosine [extracellular space] + L-Valine [cytosol] => Sodium [cytosol] + L-Tyrosine [cytosol] + L-Valine [extracellular space]
   Genes: SLC7A6
   Evidence: PMID 14770309, 14770310

1087. Transport of L-Valine by Atb0 Transporter
   2 Sodium [extracellular space] + Chloride [extracellular space] + L-Valine [extracellular space] => 2 Sodium [cytosol] + Chloride [cytosol] + L-Valine [cytosol]
   Genes: SLC6A14
   Evidence: PMID 18195088
   Note: ATB0 is both sodium and chloride coupled, with reaction stoichiometry 2Na+:1cl:1amino acid. The transporter is localted in the intestine, has a broad substrate specificity (both neutral and cationic amino acids), but is not involved in the transport of aspartate, glutamate and proline (PMID:18195088).

1088. Valine Transport by B0At3
   Sodium [extracellular space] + Chloride [extracellular space] + L-Valine [extracellular space] => Sodium [cytosol] + Chloride [cytosol] + L-Valine [cytosol]
   Genes: SLC6A18 and CLTRN

1089. Transport of L-Tyrosine by Atb0 Transporter
   2 Sodium [extracellular space] + Chloride [extracellular space] + L-Tyrosine [extracellular space] => 2 Sodium [cytosol] + Chloride [cytosol] + L-Tyrosine [cytosol]
   Genes: SLC6A14
   Evidence: PMID 18195088
   Note: ATB0 is both sodium and chloride coupled, with reaction stoichiometry 2Na+:1cl:1amino acid. The transporter is localted in the intestine, has a broad substrate specificity (both neutral and cationic amino acids), but is not involved in the transport of aspartate, glutamate and proline (PMID:18195088).

1090. Tyrosine Transport by B0At3
   Sodium [extracellular space] + Chloride [extracellular space] + L-Tyrosine [extracellular space] => Sodium [cytosol] + Chloride [cytosol] + L-Tyrosine [cytosol]
   Genes: SLC6A18 and CLTRN

1091. Transport of L-Lysine by Atb0 Transporter
   2 Sodium [extracellular space] + L-Lysine [extracellular space] + Chloride [extracellular space] => 2 Sodium [cytosol] + L-Lysine [cytosol] + Chloride [cytosol]
   Genes: SLC6A14
   Evidence: PMID 18195088
   Note: ATB0 is both sodium and chloride coupled, with reaction stoichiometry 2Na+:1cl:1amino acid. The transporter is localted in the intestine, has a broad substrate specificity (both neutral and cationic amino acids), but is not involved in the transport of aspartate, glutamate and proline (PMID:18195088).

1092. Transport of L-Phenylalanine by Atb0 Transporter
   2 Sodium [extracellular space] + Chloride [extracellular space] + L-Phenylalanine [extracellular space] => 2 Sodium [cytosol] + Chloride [cytosol] + L-Phenylalanine [cytosol]
   Genes: SLC6A14
   Evidence: PMID 18195088
   Note: ATB0 is both sodium and chloride coupled, with reaction stoichiometry 2Na+:1cl:1amino acid. The transporter is localted in the intestine, has a broad substrate specificity (both neutral and cationic amino acids), but is not involved in the transport of aspartate, glutamate and proline (PMID:18195088).

1093. Transport of Methyl-Histidine by System L Transport (Lat2)
   L-Phenylalanine [cytosol] + 3-Methylhistidine [extracellular space] <=> L-Phenylalanine [extracellular space] + 3-Methylhistidine [cytosol]
   Evidence: PMID 2506342
   Note: If these effects were truly competitive then 3-methylhistidine may be transferred across cell membranes by carrier(s) responsible for glutamine, asparagine and histidine transfer (system N) and/or systems L and ASC. If transport is via the glutamine carrier then the interference by leucine (a system L substrate) and cysteine (a typical ASC substrate) could be non-competitive as occurs in the case of the uptake of glutamine itself (Hundal et al. 1987).

1094. Transport of Methyl-Histidine by System N Transport
   Sodium [cytosol] + 3-Methylhistidine [cytosol] <=> Sodium [extracellular space] + 3-Methylhistidine [extracellular space]
   Evidence: PMID 2506342
   Note: If these effects were truly competitive then 3-methylhistidine may be transferred across cell membranes by carrier(s) responsible for glutamine, asparagine and histidine transfer (system N) and/or systems L and ASC. If transport is via the glutamine carrier then the interference by leucine (a system L substrate) and cysteine (a typical ASC substrate) could be non-competitive as occurs in the case of the uptake of glutamine itself (Hundal et al. 1987).

1095. Transport of Methyl-Histidine by System L Transport (Lat1)
   L-Leucine [cytosol] + 3-Methylhistidine [extracellular space] <=> L-Leucine [extracellular space] + 3-Methylhistidine [cytosol]
   Evidence: PMID 2506342
   Note: If these effects were truly competitive then 3-methylhistidine may be transferred across cell membranes by carrier(s) responsible for glutamine, asparagine and histidine transfer (system N) and/or systems L and ASC. If transport is via the glutamine carrier then the interference by leucine (a system L substrate) and cysteine (a typical ASC substrate) could be non-competitive as occurs in the case of the uptake of glutamine itself (Hundal et al. 1987).

1096. Leucine Transport by B0At3
   Sodium [extracellular space] + Chloride [extracellular space] + L-Leucine [extracellular space] => Sodium [cytosol] + Chloride [cytosol] + L-Leucine [cytosol]
   Genes: SLC6A18 and CLTRN

1097. Hydrolysis of Leucylleucine, EC 3.4.13
   H2O + Leucylleucine <=> 2 L-Leucine  (cytosol)
   Genes: LAP3
   Evidence: PMID 1908238, 1931152
   Note: both pig(E.C. 3.4.11.5) and human (3.4.11.1) amino peptidase have similar amino acid sequence and catalytic properties (PMID: 1908238)

1098. Antiport of L-Ornithine and L-Leucine by B0, +At Transporter
   L-Leucine [cytosol] + Ornithine [extracellular space] => Ornithine [cytosol] + L-Leucine [extracellular space]
   Genes: SLC7A9 and SLC3A1
   Evidence: PMID 10958334, 19184091, 18195088, 11546643
   Note: sodium independant antiport transport system, exchanges di-basic amino acids into the cells and neutral amino acids out of the cell. Located on the apical surfaces of transporting epithelia. Cellular localization being small intestine, kidney (proximal tubule), lung, placenta, brain and thymus. Requires the heterodimerization with rBAT glycoprotein. (PMID: 10958334).

1099. Transport of 3-O-Methyldopa
   L-Leucine [cytosol] + 3-O-Methyldopa [extracellular space] <=> L-Leucine [extracellular space] + 3-O-Methyldopa [cytosol]
   Evidence: PMID 2095572
   Note: These results indicated that the transcellular transport of L-alpha-methyldopa (L-alpha-MD) through the polarized Caco-2 cell monolayer was carrier mediated via the large neutral amino acid (LNAA) carrier. The similarities in the characteristics of L-alpha-MD transport exhibited by the Caco-2 model system and other intestinal models in vitro further substantiate the usefulness of this cell culture model for studying the intestinal transport of nutrients and drugs.

1100. Phenylalanine Transport by B0At3
   Sodium [extracellular space] + Chloride [extracellular space] + L-Phenylalanine [extracellular space] => Sodium [cytosol] + Chloride [cytosol] + L-Phenylalanine [cytosol]
   Genes: SLC6A18 and CLTRN

1101. Proline Transport (Sodium Symport) (2:1)
   2 Sodium [extracellular space] + L-Proline [extracellular space] <=> 2 Sodium [cytosol] + L-Proline [cytosol]
   Genes: SLC6A7
   Evidence: PMID 12719981

1102. Aspartate Intake by System Asct-1 Transporter
   Sodium [extracellular space] + L-Aspartate [extracellular space] + L-Proline [cytosol] => Sodium [cytosol] + L-Aspartate [cytosol] + L-Proline [extracellular space]
   Genes: SLC1A4
   Evidence: PMID 14502423, 11824937
   Note: ASCT-1 transport system operates at the basolateral surface, acts as an amino acid exchanger. Preferred substrates are small neutral amino acids, however shown to have transport proline and hydroxy-proline. At acidic ph also transports aspartate and glutamate. the ASCT-1 operates in a similar mechanism as ASCT-2.

1103. Diffusion of Aspartate into Blood
   L-Aspartate [cytosol] => L-Aspartate [extracellular space]

1104. L-Aspartate Transport via Na, H Symport And K Antiport
   H+ [extracellular space] + 3 Sodium [extracellular space] + Potassium [cytosol] + L-Aspartate [extracellular space] => H+ [cytosol] + 3 Sodium [cytosol] + L-Aspartate [cytosol] + Potassium [extracellular space]
   Genes: SLC1A6 or SLC1A1 or SLC1A3 or SLC1A2 or SLC1A7
   Evidence: PMID 14530974
   Note: SAB  see Kanai and Hediger 2003

1105. H+/K+ Gastric/Non-Gastric P-ATPase And ABC ATPase, EC 3.6.3.10
   H2O [cytosol] + ATP [cytosol] + Potassium [extracellular space] => ADP [cytosol] + Orthophosphate [cytosol] + H+ [extracellular space] + Potassium [cytosol]
   Genes: ATP4A and ATP4B
   Evidence: PMID 2160952, 7900835
   Note: TV, RS (5/16/2005) This reaction are catalyzed by two classes of ATPase pumps (P-and ABC types)

1106. D-Aspartate Transport via Na, H Symport And K Antiport
   H+ [extracellular space] + 3 Sodium [extracellular space] + D-Aspartate [extracellular space] + Potassium [cytosol] => H+ [cytosol] + 3 Sodium [cytosol] + D-Aspartate [cytosol] + Potassium [extracellular space]
   Genes: SLC1A6 or SLC1A1 or SLC1A3 or SLC1A2 or SLC1A7
   Evidence: PMID 14530974
   Note: SAB  see Kanai and Hediger 2003

1107. D-Aspartate Transport, Extracellular
   D-Aspartate [cytosol] <=> D-Aspartate [extracellular space]
   Note: D-aspartate may exit by diffusion or require specific transporters.

1108. Na+/K+ Exchanging ATPase, EC 3.6.3.9
   H2O [cytosol] + ATP [cytosol] + Sodium [cytosol] + Potassium [extracellular space] => H+ [cytosol] + ADP [cytosol] + Orthophosphate [cytosol] + Sodium [extracellular space] + Potassium [cytosol]
   Genes: (ATP1B1 and ATP1A3) or (ATP1A2 and ATP1B4) or (ATP1B3 and ATP1A1) or (ATP1B1 and ATP1A4) or (ATP1B2 and ATP1A3) or (ATP1B2 and ATP1A1) or (ATP1B2 and ATP1A2) or (ATP1B1 and ATP1A1) or (ATP1B4 and ATP1A1) or (ATP1A4 and ATP1B4) or (ATP1B1 and ATP1A2)
   Evidence: PMID 10456317, 8833915, 9159180
   Note: AMF TDV (8/25/2005, stoichiometry changed)

1109. Glutamate Transport via Na, H Symport And K Antiport
   H+ [extracellular space] + 3 Sodium [extracellular space] + Potassium [cytosol] + L-Glutamate [extracellular space] => H+ [cytosol] + 3 Sodium [cytosol] + L-Glutamate [cytosol] + Potassium [extracellular space]
   Genes: SLC1A6 or SLC1A1 or SLC1A3 or SLC1A2 or SLC1A7
   Evidence: PMID 14530974
   Note: SAB  see Kanai and Hediger 2003